A KEGG organism pathway
Organism: Sphingomonas sp. LK11 (Prokaryotes > Bacteria > Alphaproteobacteria > Sphingomonas)
The steps and any description are KEGG's general ones. This genome's genes are matched to them by orthology.

Interactions and regulation (reference wiring, genes placed by orthology)
Orthophosphate is linked to AV944_10620 [phoR] (relation type not given).
AV944_10620 [phoR] activates AV944_10590 [phoB] by phosphorylation.
Potassium cation activates AV944_07025 [kdpD].
AV944_07025 [kdpD] activates AV944_07030 [kdpE] by phosphorylation.
AV944_07030 [kdpE] induces expression of AV944_07010 [kdpA], AV944_07015 [kdpB] and AV944_07020 [kdpC].
AV944_07935 [tctE] activates AV944_07930 [tctD] by phosphorylation.
AV944_16425 [glnD] activates AV944_07455 [glnB].
AV944_07455 [glnB] activates AV944_11300 [glnL].
AV944_11300 [glnL] activates AV944_11295 [glnG] by phosphorylation.
AV944_11295 [glnG] induces expression of glnA.
Nitrogen is linked to AV944_11300 [glnL] and AV944_11290 [ntrY] (relation type not given).
AV944_11290 [ntrY] activates AV944_11285 [ntrX] by phosphorylation.
Succinate/(S)-Malate/L-Aspartate is linked to AV944_10505 [dctB] (relation type not given).
AV944_10505 [dctB] activates AV944_10510 [dctD] by phosphorylation.
AV944_10510 [dctD] induces expression of AV944_10500 [dctA]/AV944_09690 [dctA].
AV944_11485 [chvG] activates AV944_11490 [chvI] by phosphorylation.
The complex of AV944_00855 [cheA]/AV944_04195 [cheA]/AV944_13680 [cheA] + AV944_00845 [mcp] group (AV944_00845 [mcp], AV944_10125 [mcp], AV944_05715 [mcp], AV944_06385 [mcp], AV944_15675 [mcp], AV944_06800 [mcp], AV944_07145 [mcp], AV944_07285 [mcp], AV944_07630 [mcp], AV944_17085 [mcp], AV944_04205 [mcp], AV944_04220 [mcp], AV944_04225 [mcp], AV944_00190 [mcp]) + AV944_00880 [cheW] group (AV944_00880 [cheW], AV944_04200 [cheW], AV944_04215 [cheW], AV944_04230 [cheW], AV944_13675 [cheW]) activates AV944_00875 [cheY]/AV944_04190 [cheY]/AV944_13670 [cheY] and AV944_00865 [cheB] group (AV944_00865 [cheB], AV944_00885 [cheB], AV944_04240 [cheB], AV944_13665 [cheB], AV944_08100 [cheBR]) by phosphorylation.
AV944_00865 [cheB] group inhibits AV944_00845 [mcp] group by demethylation.
AV944_00860 [cheR] group (AV944_00860 [cheR], AV944_04235 [cheR], AV944_13660 [cheR], AV944_08100 [cheBR]) activates AV944_00845 [mcp] group by methylation.
AV944_01590 [divK] indirectly inhibits AV944_11550 [cckA].
AV944_11550 [cckA] activates AV944_13685 [chpT] by phosphorylation.
AV944_13685 [chpT] inhibits AV944_00610 [cpdR] by phosphorylation.
AV944_13685 [chpT] activates AV944_14730 [ctrA] by phosphorylation.
AV944_10810 [regB] activates AV944_10815 [regA] by phosphorylation.
AV944_10815 [regA] induces expression of AV944_06155 [CYC]/AV944_08160 [CYC]/AV944_15900 [CYC], AV944_15810 [UQCRFS1], AV944_15815 [CYTB], AV944_15820 [CYC1], AV944_09040 [cydA]/AV944_01510 [cydA] and AV944_09035 [cydB]/AV944_01515 [cydB].

Genes
AV944_10620: ATPase [K07636; EC 2.7.13.3]
AV944_10590: two-component system response regulator [K07657]
AV944_13960: alkaline phosphatase [K01113; EC 3.1.3.1]
AV944_10615: phosphate ABC transporter substrate-binding protein [K02040]
AV944_07995: hypothetical protein [K09474; EC 3.1.3.2]
AV944_05140: phosphatidic acid phosphatase [K09474; EC 3.1.3.2]
AV944_16910: protease [K04771; EC 3.4.21.107]
AV944_15225: hypothetical protein [K02406]
AV944_03550: flagellin [K02406]
AV944_03555: flagellin [K02406]
AV944_03565: RNA polymerase subunit sigma-70 [K02405]
AV944_03600: biopolymer transporter ExbB [K02556]
AV944_03660: flagellar motor stator protein MotA [K02556]
AV944_07025: histidine kinase [K07646; EC 2.7.13.3]
AV944_07030: two-component system response regulator [K07667]
AV944_07010: potassium-transporting ATPase subunit A [K01546]
AV944_07015: potassium-transporting ATPase subunit B [K01547; EC 7.2.2.6]
AV944_07020: ATPase [K01548]
AV944_07935: histidine kinase [K07649; EC 2.7.13.3]
AV944_07930: two-component system response regulator [K07774]
AV944_08935: heme A synthase [K02259; EC 1.17.99.9]
AV944_13330: levansucrase [K00692; EC 2.4.1.10]
AV944_06485: chromosomal replication initiation protein DnaA [K02313]
AV944_13930: hypothetical protein [K14205; EC 2.3.2.3]
AV944_11485: histidine kinase [K14980; EC 2.7.13.3]
AV944_11490: two-component system response regulator [K14981]
AV944_14705: D-alanyl-D-alanine carboxypeptidase [K07260; EC 3.4.17.14]
AV944_17295: malyl-CoA thiolesterase [K01644; EC 4.1.3.34]
AV944_04160: citrate lyase [K01644; EC 4.1.3.34]
AV944_01585: hypothetical protein [K11619]
AV944_08650: spore coat protein U [K27078]
AV944_08645: hypothetical protein [K07346]
AV944_08640: hypothetical protein [K07347]
AV944_11760: hypothetical protein [K02651]
AV944_11765: pilus assembly protein [K02651]
AV944_15075: pilus assembly protein CpaB [K02279]
AV944_15080: secretion system protein [K02280]
AV944_15090: pilus assembly protein CpaE [K02282]
AV944_05165: flagellar protein FlaI [K02283; EC 7.4.2.8]
AV944_15095: pilus assembly protein TadB [K12510]
AV944_15100: pilus assembly protein TadC [K12511]
AV944_05800: hypothetical protein [K27080]
AV944_16425: bifunctional uridylyltransferase/uridylyl-removing protein [K00990; EC 2.7.7.59]
AV944_07455: transcriptional regulator [K04751]
AV944_11300: PAS domain-containing sensor histidine kinase [K07708; EC 2.7.13.3]
AV944_11295: nitrogen regulation protein NR(I) [K07712]
glnA (AV944_07450): glutamine synthetase [K01915; EC 6.3.1.2]
AV944_11290: PAS domain-containing sensor histidine kinase [K13598; EC 2.7.13.3]
AV944_11285: AAA family ATPase [K13599]
AV944_16585: acetyl-CoA acetyltransferase [K00626; EC 2.3.1.9]
AV944_05640: acetyl-CoA acetyltransferase [K00626; EC 2.3.1.9]
AV944_10505: histidine kinase [K10125; EC 2.7.13.3]
AV944_10510: Fis family transcriptional regulator [K10126]
AV944_10500: C4-dicarboxylate transporter [K11103]
AV944_09690: hypothetical protein [K11103]
AV944_03680: RNA polymerase sigma-54 factor [K03092]
AV944_00860: chemotaxis protein CheR [K00575; EC 2.1.1.80]
AV944_04235: chemotaxis protein CheR [K00575; EC 2.1.1.80]
AV944_13660: chemotaxis protein CheR [K00575; EC 2.1.1.80]
AV944_08100: chemotaxis protein [K13924; EC 2.1.1.80, 3.1.1.61]
AV944_00845: chemotaxis protein [K03406]
AV944_10125: histidine kinase [K03406]
AV944_05715: signal protein [K03406]
AV944_06385: hypothetical protein [K03406]
AV944_15675: chemotaxis protein [K03406]
AV944_06800: hypothetical protein [K03406]
AV944_07145: chemotaxis protein [K03406]
AV944_07285: hypothetical protein [K03406]
AV944_07630: chemotaxis protein [K03406]
AV944_17085: hypothetical protein [K03406]
AV944_04205: chemotaxis protein [K03406]
AV944_04220: chemotaxis protein [K03406]
AV944_04225: chemotaxis protein [K03406]
AV944_00190: chemotaxis protein [K03406]
AV944_00880: chemotaxis protein CheW [K03408]
AV944_04200: chemotaxis protein CheW [K03408]
AV944_04215: chemotaxis protein CheW [K03408]
AV944_04230: chemotaxis protein CheW [K03408]
AV944_13675: chemotaxis protein CheW [K03408]
AV944_00855: chemotaxis protein CheA [K03407; EC 2.7.13.3]
AV944_04195: chemotaxis protein CheA [K03407; EC 2.7.13.3]
AV944_13680: chemotaxis protein CheA [K03407; EC 2.7.13.3]
AV944_00875: Fis family transcriptional regulator [K03413]
AV944_04190: two-component system response regulator [K03413]
AV944_13670: two-component system response regulator [K03413]
AV944_00865: chemotaxis response regulator protein-glutamate methylesterase [K03412; EC 3.1.1.61, 3.5.1.44]
AV944_00885: chemotaxis response regulator protein-glutamate methylesterase [K03412; EC 3.1.1.61, 3.5.1.44]
AV944_04240: chemotaxis response regulator protein-glutamate methylesterase [K03412; EC 3.1.1.61, 3.5.1.44]
AV944_13665: chemotaxis response regulator protein-glutamate methylesterase [K03412; EC 3.1.1.61, 3.5.1.44]
AV944_01590: two-component system response regulator [K11443]
AV944_11550: hybrid sensor histidine kinase/response regulator [K13587; EC 2.7.13.3]
AV944_13685: histidine phosphotransferase [K13588]
AV944_14730: two-component system response regulator [K13584]
AV944_00610: response regulator [K13589]
AV944_02130: two-component system response regulator [K14987]
AV944_03545: Fis family transcriptional regulator [K10943]
AV944_09715: enoyl-CoA hydratase [K13816]
AV944_00925: glutaminase A [K01425; EC 3.5.1.2]
AV944_10810: histidine kinase [K15011; EC 2.7.13.3]
AV944_10815: two-component system response regulator [K15012]
AV944_15810: ubiquinol-cytochrome c reductase iron-sulfur subunit [K00411; EC 7.1.1.8]
AV944_15815: cytochrome B [K00412]
AV944_15820: cytochrome C [K00413]
AV944_06155: cytochrome C [K08738]
AV944_08160: cytochrome C [K08738]
AV944_15900: cytochrome C [K08738]
AV944_09040: cytochrome D ubiquinol oxidase subunit I [K00425; EC 7.1.1.7]
AV944_01510: cytochrome d terminal oxidase subunit 1 [K00425; EC 7.1.1.7]
AV944_09035: ubiquinol oxidase subunit II [K00426; EC 7.1.1.7]
AV944_01515: cytochrome d ubiquinol oxidase subunit 2 [K00426; EC 7.1.1.7]
AV944_08090: type I secretion protein TolC [K12340]
AV944_08135: hypothetical protein [K12340]
AV944_09590: hypothetical protein [K12340]
AV944_09125: hypothetical protein [K12340]
AV944_13835: polysaccharide export protein [K01991]
AV944_09655: polysaccharide biosynthesis protein [K01991]
AV944_06425: UDP-N-acetyl glucosamine 2-epimerase [K01791; EC 5.1.3.14]
AV944_06420: UDP-N-acetyl-D-mannosaminuronic acid dehydrogenase [K02472; EC 1.1.1.336]
AV944_06960: glycosyl hydrolase [K01179; EC 3.2.1.4]
AV944_08285: glycosyl hydrolase [K01179; EC 3.2.1.4]
AV944_09325: iron dicitrate transport regulator FecR [K07165]
AV944_07980: hypothetical protein [K07165]
AV944_13245: hypothetical protein [K07165]
AV944_07310: iron dicitrate transport regulator FecR [K07165]
AV944_11970: hypothetical protein [K07165]
AV944_01475: hypothetical protein [K07165]

This pathway is Two-component system - Sphingomonas sp. LK11.
KEGG pathway splk02020
Class: Environmental Information Processing > Signal transduction

Two-component signal transduction systems enable bacteria to sense, respond, and adapt to changes in their environment or in their intracellular state. Each two-component system consists of a sensor protein-histidine kinase (HK) and a response regulator (RR). In the prototypical two-component pathway, the sensor HK phosphorylates its own conserved His residue in response to a signal(s) in the environment. Subsequently, the phosphoryl group of HK is transferred onto a specific Asp residue on the RR. The activated RR can then effect changes in cellular physiology, often by regulating gene expression. Two-component pathways thus often enable cells to sense and respond to stimuli by inducing changes in transcription.
